Cardiolipin Biosynthesis CL(16:0/22:5(4Z,7Z,10Z,13Z,16Z)/20:4(5Z,8Z,11Z,14Z)/22:5(7Z,10Z,13Z,16Z,19Z)) (SMP0027374, PW028251)

Organism: Homo sapiens
Category: Metabolic

Summary:
Cardiolipin (CL) is an important component of the inner mitochondrial membrane where it constitutes about 20% of the total lipid composition. It is essential for the optimal function of numerous enzymes that are involved in mitochondrial energy metabolism. (Wikipedia) Cardiolipin biosynthesis occurs mainly in the mitochondria, but there also exists an alternative synthesis route for CDP-diacylglycerol that takes place in the endoplasmic reticulum. This second route may supplement this pathway. All membrane-localized enzymes are coloured dark green in the image. First, dihydroxyacetone phosphate (or glycerone phosphate) from glycolysis is used by the cytosolic enzyme glycerol-3-phosphate dehydrogenase [NAD(+)] to synthesize sn-glycerol 3-phosphate. Second, the mitochondrial outer membrane enzyme glycerol-3-phosphate acyltransferase esterifies an acyl-group to the sn-1 position of sn-glycerol 3-phosphate to form 1-acyl-sn-glycerol 3-phosphate (lysophosphatidic acid or LPA). Third, the enzyme 1-acyl-sn-glycerol-3-phosphate acyltransferase converts LPA into phosphatidic acid (PA or 1,2-diacyl-sn-glycerol 3-phosphate) by esterifying an acyl-group to the sn-2 position of the glycerol backbone. PA is then transferred to the inner mitochondrial membrane to continue cardiolipin synthesis. Fourth, magnesium-dependent phosphatidate cytidylyltransferase catalyzes the conversion of PA into CDP-diacylglycerol. Fifth, CDP-diacylglycerol--glycerol-3-phosphate 3-phosphatidyltransferase synthesizes phosphatidylglycerophosphate (PGP). Sixth, phosphatidylglycerophosphatase and protein-tyrosine phosphatase dephosphorylates PGP to form phosphatidylglycerol (PG). Last, cardiolipin synthase catalyzes the synthesis of cardiolipin by transferring a phosphatidyl group from a second CDP-diacylglycerol to PG. It requires a divalent metal cation cofactor.

Steps:
1. NADH + Dihydroxyacetone phosphate + Hydrogen Ion => NAD + Glycerol 3-phosphate; enzyme: Glycerol-3-phosphate dehydrogenase [NAD(+)], cytoplasmic (GPD1)
2. Palmityl-CoA + Glycerol 3-phosphate => Coenzyme A + LPA(16:0/0:0); enzyme: Glycerol-3-phosphate acyltransferase 1, mitochondrial (GPAM)
3. Osbondoyl-CoA + LPA(16:0/0:0) => Coenzyme A + PA(16:0/22:5(4Z,7Z,10Z,13Z,16Z)); enzyme: 1-acyl-sn-glycerol-3-phosphate acyltransferase epsilon (AGPAT5)
4. PA(16:0/22:5(4Z,7Z,10Z,13Z,16Z)) + Cytidine triphosphate => CDP-DG(16:0/22:5(4Z,7Z,10Z,13Z,16Z)) + Pyrophosphate; enzyme: Phosphatidate cytidylyltransferase 2 (CDS2); EC 2.7.7.41
5. CDP-DG(16:0/22:5(4Z,7Z,10Z,13Z,16Z)) + Glycerol 3-phosphate => Cytidine monophosphate + PGP(16:0/22:5(4Z,7Z,10Z,13Z,16Z)); enzyme: CDP-diacylglycerol--glycerol-3-phosphate 3-phosphatidyltransferase, mitochondrial (PGS1); EC 2.7.8.5
6. Water + PGP(16:0/22:5(4Z,7Z,10Z,13Z,16Z)) => PG(16:0/22:5(4Z,7Z,10Z,13Z,16Z)) + Phosphate; enzyme: Phosphatidylglycerophosphatase and protein-tyrosine phosphatase 1 (PTPMT1)
7. CDP-DG(20:4(5Z,8Z,11Z,14Z)/22:5(7Z,10Z,13Z,16Z,19Z)) + PG(16:0/22:5(4Z,7Z,10Z,13Z,16Z)) => Cytidine monophosphate + CL(16:0/22:5(4Z,7Z,10Z,13Z,16Z)/20:4(5Z,8Z,11Z,14Z)/22:5(7Z,10Z,13Z,16Z,19Z)); enzyme: Cardiolipin synthase (CRLS1)

Linked pathways:
Glycolysis via Dihydroxyacetone phosphate

Proteins:
Phosphatidate cytidylyltransferase 2 (CDS2, O95674); Cardiolipin synthase (CRLS1, Q9UJA2); CDP-diacylglycerol--glycerol-3-phosphate 3-phosphatidyltransferase, mitochondrial (PGS1, Q32NB8); Glycerol-3-phosphate acyltransferase 1, mitochondrial (GPAM, Q9HCL2); Glycerol-3-phosphate dehydrogenase [NAD(+)], cytoplasmic (GPD1, P21695); Phosphatidylglycerophosphatase and protein-tyrosine phosphatase 1 (PTPMT1, Q8WUK0); 1-acyl-sn-glycerol-3-phosphate acyltransferase epsilon (AGPAT5, Q9NUQ2)

Metabolites:
CDP-DG(16:0/22:5(4Z,7Z,10Z,13Z,16Z)); CDP-DG(20:4(5Z,8Z,11Z,14Z)/22:5(7Z,10Z,13Z,16Z,19Z)); CL(16:0/22:5(4Z,7Z,10Z,13Z,16Z)/20:4(5Z,8Z,11Z,14Z)/22:5(7Z,10Z,13Z,16Z,19Z)); Coenzyme A; Cytidine monophosphate; Cytidine triphosphate; Dihydroxyacetone phosphate; Glycerol 3-phosphate; Hydrogen Ion; LPA(16:0/0:0); NAD; NADH; Osbondoyl-CoA; PA(16:0/22:5(4Z,7Z,10Z,13Z,16Z)); PG(16:0/22:5(4Z,7Z,10Z,13Z,16Z)); PGP(16:0/22:5(4Z,7Z,10Z,13Z,16Z)); Palmityl-CoA; Phosphate; Pyrophosphate; Water

References:
PMID 16678169, PMID 21173190, PMID 22409430, PMID 18238778, PMID 16460752, PMID 24549054, PMID 7772607, PMID 14702039, PMID 17974005